A KEGG organism pathway
Organism: Companilactobacillus ginsenosidimutans (Prokaryotes > Bacteria > Bacilli > Companilactobacillus)
Derived from the reference map by orthology, which does not show that the pathway is active here.

Reactions:
* 2-Hydroxymuconate <=> gamma-Oxalocrotonate (R03966, EC 5.3.2.6). Catalysed by 4-oxalocrotonate tautomerase: ABM34_02880.
* Acetaldehyde => Acetyl-CoA. Acetaldehyde + CoA + NAD+ <=> Acetyl-CoA + NADH + H+ (R00228, EC 1.2.1.10). Catalysed by acetaldehyde dehydrogenase / alcohol dehydrogenase: ABM34_12530.
* 2-Hydroxy-5-methyl-cis,cis-muconate <=> 2-Oxo-5-methyl-cis-muconate (R05389, EC 5.3.2.6). Catalysed by 4-oxalocrotonate tautomerase: ABM34_02880.
* 4-Methylbenzyl alcohol => p-Tolualdehyde. 4-Methylbenzyl alcohol + NAD+ <=> p-Tolualdehyde + NADH + H+ (R05282, EC 1.1.1.90). Catalysed by aryl-alcohol dehydrogenase: ABM34_02385, ABM34_07355.
* 2-Methylbenzyl alcohol => 2-Methylbenzaldehyde. 2-Methylbenzyl alcohol + NAD+ <=> 2-Methylbenzaldehyde + NADH + H+ (R05348, EC 1.1.1.90). Catalysed by aryl-alcohol dehydrogenase: ABM34_02385, ABM34_07355.
* 3-Methylbenzyl alcohol => 3-Methylbenzaldehyde. 3-Methylbenzyl alcohol + NAD+ <=> 3-Methylbenzaldehyde + NADH + H+ (R05347, EC 1.1.1.90). Catalysed by aryl-alcohol dehydrogenase: ABM34_02385, ABM34_07355.
* Benzyl alcohol => Benzaldehyde. Benzyl alcohol + NAD+ <=> Benzaldehyde + NADH + H+ (R01763, EC 1.1.1.90). Catalysed by aryl-alcohol dehydrogenase: ABM34_02385, ABM34_07355.
* 2-Carboxy-2,5-dihydro-5-oxofuran-2-acetate => 2-Oxo-2,3-dihydrofuran-5-acetate. 2-Carboxy-2,5-dihydro-5-oxofuran-2-acetate <=> 2-Oxo-2,3-dihydrofuran-5-acetate + CO2 (R03470, EC 4.1.1.44). Catalysed by 4-carboxymuconolactone decarboxylase: ABM34_06940.
* 1-Hydroxymethylnaphthalene => 1-Naphthaldehyde. 1-Hydroxymethylnaphthalene + NAD+ <=> 1-Naphthaldehyde + NADH + H+ (R06917, EC 1.1.1.1). Catalysed by acetaldehyde dehydrogenase / alcohol dehydrogenase: ABM34_12530.
* (2-Naphthyl)methanol => 2-Naphthaldehyde. (2-Naphthyl)methanol + NAD+ <=> 2-Naphthaldehyde + NADH + H+ (R06927, EC 1.1.1.1). Catalysed by acetaldehyde dehydrogenase / alcohol dehydrogenase: ABM34_12530.

The pathway described above: Degradation of aromatic compounds - Companilactobacillus ginsenosidimutans
KEGG pathway lgn01220
Class: Pathway map

Microorganisms are known to be capable of degrading diverse chemical substances including man-made chemicals in the environment that are mostly aromatic compounds. This diagram illustrates combination patterns of reaction modules for biodegradation of aromatic compounds, consisting of three main types of ring dihydroxylation modules, followed by meta- or ortho-cleavage modules, together with an optional preprocessing module for converting methyl group to carboxyl group on the aromatic ring.
